The Consensus Genome-Scale Metabolic Model of Yeast (laksherthanlife/model-frederick): Sphingoglycolipid metabolism (part 2 of 2)
Organism: Saccharomyces cerevisiae S288C
170 reactions and 6 genes.

86. IPC synthase (PI (1-16:0, 2-16:1) ceramide-2 (C26)), EC 2.-.-.-
   ceramide-2 (C26) [Golgi] + 1-phosphatidyl-1D-myo-inositol (1-16:0, 2-16:1) [Golgi membrane] => inositol-P-ceramide B (C26) [Golgi] + diglyceride (1-16:0, 2-16:1) [Golgi membrane]
   Genes: KEI1 and AUR1
   Evidence: PMID 18296751, 9092515

87. MIPC synthase, EC 2.-.-.-, 2.4.-.-
   GDP-alpha-D-mannose + inositol-P-ceramide B (C26) => GDP + H+ + mannosylinositol phosphorylceramide B (C26)  (Golgi)
   Genes: (CSG2 and CSH1) or (CSG2 and SUR1)
   Evidence: PMID 12954640, 18296751
   Note: model.S(604,602) curated (PR #222)

88. inositolphosphotransferase (PI (1-16:0, 2-16:1) MIPC-B (C26)), EC 2.-.-.-
   mannosylinositol phosphorylceramide B (C26) [Golgi] + 1-phosphatidyl-1D-myo-inositol (1-16:0, 2-16:1) [Golgi membrane] => inositol phosphomannosylinositol phosphoceramide B (C26) [Golgi] + diglyceride (1-16:0, 2-16:1) [Golgi membrane]
   Genes: IPT1
   Evidence: PMID 18296751, 9368028

89. inositolphosphotransferase (PI (1-16:1, 2-16:1) MIPC-B (C26)), EC 2.-.-.-
   mannosylinositol phosphorylceramide B (C26) [Golgi] + 1-phosphatidyl-1D-myo-inositol (1-16:1, 2-16:1) [Golgi membrane] => inositol phosphomannosylinositol phosphoceramide B (C26) [Golgi] + diglyceride (1-16:1, 2-16:1) [Golgi membrane]
   Genes: IPT1
   Evidence: PMID 18296751, 9368028

90. inositolphosphotransferase (PI (1-18:0, 2-16:1) MIPC-B (C26)), EC 2.-.-.-
   mannosylinositol phosphorylceramide B (C26) [Golgi] + 1-phosphatidyl-1D-myo-inositol (1-18:0, 2-16:1) [Golgi membrane] => inositol phosphomannosylinositol phosphoceramide B (C26) [Golgi] + diglyceride (1-18:0, 2-16:1) [Golgi membrane]
   Genes: IPT1
   Evidence: PMID 18296751, 9368028

91. inositolphosphotransferase (PI (1-18:1, 2-16:1) MIPC-B (C26)), EC 2.-.-.-
   mannosylinositol phosphorylceramide B (C26) [Golgi] + 1-phosphatidyl-1D-myo-inositol (1-18:1, 2-16:1) [Golgi membrane] => inositol phosphomannosylinositol phosphoceramide B (C26) [Golgi] + diglyceride (1-18:1, 2-16:1) [Golgi membrane]
   Genes: IPT1
   Evidence: PMID 18296751, 9368028

92. inositolphosphotransferase (PI (1-16:0, 2-18:1) MIPC-B (C26)), EC 2.-.-.-
   mannosylinositol phosphorylceramide B (C26) [Golgi] + 1-phosphatidyl-1D-myo-inositol (1-16:0, 2-18:1) [Golgi membrane] => inositol phosphomannosylinositol phosphoceramide B (C26) [Golgi] + diglyceride (1-16:0, 2-18:1) [Golgi membrane]
   Genes: IPT1
   Evidence: PMID 18296751, 9368028

93. inositolphosphotransferase (PI (1-16:1, 2-18:1) MIPC-B (C26)), EC 2.-.-.-
   mannosylinositol phosphorylceramide B (C26) [Golgi] + 1-phosphatidyl-1D-myo-inositol (1-16:1, 2-18:1) [Golgi membrane] => inositol phosphomannosylinositol phosphoceramide B (C26) [Golgi] + diglyceride (1-16:1, 2-18:1) [Golgi membrane]
   Genes: IPT1
   Evidence: PMID 18296751, 9368028

94. inositolphosphotransferase (PI (1-18:0, 2-18:1) MIPC-B (C26)), EC 2.-.-.-
   mannosylinositol phosphorylceramide B (C26) [Golgi] + 1-phosphatidyl-1D-myo-inositol (1-18:0, 2-18:1) [Golgi membrane] => inositol phosphomannosylinositol phosphoceramide B (C26) [Golgi] + diglyceride (1-18:0, 2-18:1) [Golgi membrane]
   Genes: IPT1
   Evidence: PMID 18296751, 9368028

95. inositolphosphotransferase (PI (1-18:1, 2-18:1) MIPC-B (C26)), EC 2.-.-.-
   mannosylinositol phosphorylceramide B (C26) [Golgi] + 1-phosphatidyl-1D-myo-inositol (1-18:1, 2-18:1) [Golgi membrane] => inositol phosphomannosylinositol phosphoceramide B (C26) [Golgi] + diglyceride (1-18:1, 2-18:1) [Golgi membrane]
   Genes: IPT1
   Evidence: PMID 18296751, 9368028

96. IPC synthase (PI (1-16:1, 2-16:1) ceramide-2 (C26)), EC 2.-.-.-
   ceramide-2 (C26) [Golgi] + 1-phosphatidyl-1D-myo-inositol (1-16:1, 2-16:1) [Golgi membrane] => inositol-P-ceramide B (C26) [Golgi] + diglyceride (1-16:1, 2-16:1) [Golgi membrane]
   Genes: KEI1 and AUR1
   Evidence: PMID 18296751, 9092515

97. IPC synthase (PI (1-18:0, 2-16:1) ceramide-2 (C26)), EC 2.-.-.-
   ceramide-2 (C26) [Golgi] + 1-phosphatidyl-1D-myo-inositol (1-18:0, 2-16:1) [Golgi membrane] => inositol-P-ceramide B (C26) [Golgi] + diglyceride (1-18:0, 2-16:1) [Golgi membrane]
   Genes: KEI1 and AUR1
   Evidence: PMID 18296751, 9092515

98. IPC synthase (PI (1-18:1, 2-16:1) ceramide-2 (C26)), EC 2.-.-.-
   ceramide-2 (C26) [Golgi] + 1-phosphatidyl-1D-myo-inositol (1-18:1, 2-16:1) [Golgi membrane] => inositol-P-ceramide B (C26) [Golgi] + diglyceride (1-18:1, 2-16:1) [Golgi membrane]
   Genes: KEI1 and AUR1
   Evidence: PMID 18296751, 9092515

99. IPC synthase (PI (1-16:0, 2-18:1) ceramide-2 (C26)), EC 2.-.-.-
   ceramide-2 (C26) [Golgi] + 1-phosphatidyl-1D-myo-inositol (1-16:0, 2-18:1) [Golgi membrane] => inositol-P-ceramide B (C26) [Golgi] + diglyceride (1-16:0, 2-18:1) [Golgi membrane]
   Genes: KEI1 and AUR1
   Evidence: PMID 18296751, 9092515

100. IPC synthase (PI (1-16:1, 2-18:1) ceramide-2 (C26)), EC 2.-.-.-
   ceramide-2 (C26) [Golgi] + 1-phosphatidyl-1D-myo-inositol (1-16:1, 2-18:1) [Golgi membrane] => inositol-P-ceramide B (C26) [Golgi] + diglyceride (1-16:1, 2-18:1) [Golgi membrane]
   Genes: KEI1 and AUR1
   Evidence: PMID 18296751, 9092515

101. IPC synthase (PI (1-18:0, 2-18:1) ceramide-2 (C26)), EC 2.-.-.-
   ceramide-2 (C26) [Golgi] + 1-phosphatidyl-1D-myo-inositol (1-18:0, 2-18:1) [Golgi membrane] => inositol-P-ceramide B (C26) [Golgi] + diglyceride (1-18:0, 2-18:1) [Golgi membrane]
   Genes: KEI1 and AUR1
   Evidence: PMID 18296751, 9092515

102. IPC synthase (PI (1-18:1, 2-18:1) ceramide-2 (C26)), EC 2.-.-.-
   ceramide-2 (C26) [Golgi] + 1-phosphatidyl-1D-myo-inositol (1-18:1, 2-18:1) [Golgi membrane] => inositol-P-ceramide B (C26) [Golgi] + diglyceride (1-18:1, 2-18:1) [Golgi membrane]
   Genes: KEI1 and AUR1
   Evidence: PMID 18296751, 9092515

103. IPC synthase (PI (1-16:0, 2-16:1) ceramide-3 (C24)), EC 2.-.-.-
   ceramide-3 (C24) [Golgi] + 1-phosphatidyl-1D-myo-inositol (1-16:0, 2-16:1) [Golgi membrane] => inositol-P-ceramide C (C24) [Golgi] + diglyceride (1-16:0, 2-16:1) [Golgi membrane]
   Genes: KEI1 and AUR1
   Evidence: PMID 18296751, 9092515

104. MIPC synthase, EC 2.-.-.-, 2.4.-.-
   GDP-alpha-D-mannose + inositol-P-ceramide C (C24) => GDP + H+ + mannosylinositol phosphorylceramide C (C24)  (Golgi)
   Genes: (CSG2 and CSH1) or (CSG2 and SUR1)
   Evidence: PMID 12954640, 18296751
   Note: model.S(604,603) curated (PR #222)

105. inositolphosphotransferase (PI (1-16:0, 2-16:1) MIPC-C (C24)), EC 2.-.-.-
   mannosylinositol phosphorylceramide C (C24) [Golgi] + 1-phosphatidyl-1D-myo-inositol (1-16:0, 2-16:1) [Golgi membrane] => inositol phosphomannosylinositol phosphoceramide C (C24) [Golgi] + diglyceride (1-16:0, 2-16:1) [Golgi membrane]
   Genes: IPT1
   Evidence: PMID 18296751, 9368028

106. inositolphosphotransferase (PI (1-16:1, 2-16:1) MIPC-C (C24)), EC 2.-.-.-
   mannosylinositol phosphorylceramide C (C24) [Golgi] + 1-phosphatidyl-1D-myo-inositol (1-16:1, 2-16:1) [Golgi membrane] => inositol phosphomannosylinositol phosphoceramide C (C24) [Golgi] + diglyceride (1-16:1, 2-16:1) [Golgi membrane]
   Genes: IPT1
   Evidence: PMID 18296751, 9368028

107. inositolphosphotransferase (PI (1-18:0, 2-16:1) MIPC-C (C24)), EC 2.-.-.-
   mannosylinositol phosphorylceramide C (C24) [Golgi] + 1-phosphatidyl-1D-myo-inositol (1-18:0, 2-16:1) [Golgi membrane] => inositol phosphomannosylinositol phosphoceramide C (C24) [Golgi] + diglyceride (1-18:0, 2-16:1) [Golgi membrane]
   Genes: IPT1
   Evidence: PMID 18296751, 9368028

108. inositolphosphotransferase (PI (1-18:1, 2-16:1) MIPC-C (C24)), EC 2.-.-.-
   mannosylinositol phosphorylceramide C (C24) [Golgi] + 1-phosphatidyl-1D-myo-inositol (1-18:1, 2-16:1) [Golgi membrane] => inositol phosphomannosylinositol phosphoceramide C (C24) [Golgi] + diglyceride (1-18:1, 2-16:1) [Golgi membrane]
   Genes: IPT1
   Evidence: PMID 18296751, 9368028

109. inositolphosphotransferase (PI (1-16:0, 2-18:1) MIPC-C (C24)), EC 2.-.-.-
   mannosylinositol phosphorylceramide C (C24) [Golgi] + 1-phosphatidyl-1D-myo-inositol (1-16:0, 2-18:1) [Golgi membrane] => inositol phosphomannosylinositol phosphoceramide C (C24) [Golgi] + diglyceride (1-16:0, 2-18:1) [Golgi membrane]
   Genes: IPT1
   Evidence: PMID 18296751, 9368028

110. inositolphosphotransferase (PI (1-16:1, 2-18:1) MIPC-C (C24)), EC 2.-.-.-
   mannosylinositol phosphorylceramide C (C24) [Golgi] + 1-phosphatidyl-1D-myo-inositol (1-16:1, 2-18:1) [Golgi membrane] => inositol phosphomannosylinositol phosphoceramide C (C24) [Golgi] + diglyceride (1-16:1, 2-18:1) [Golgi membrane]
   Genes: IPT1
   Evidence: PMID 18296751, 9368028

111. inositolphosphotransferase (PI (1-18:0, 2-18:1) MIPC-C (C24)), EC 2.-.-.-
   mannosylinositol phosphorylceramide C (C24) [Golgi] + 1-phosphatidyl-1D-myo-inositol (1-18:0, 2-18:1) [Golgi membrane] => inositol phosphomannosylinositol phosphoceramide C (C24) [Golgi] + diglyceride (1-18:0, 2-18:1) [Golgi membrane]
   Genes: IPT1
   Evidence: PMID 18296751, 9368028

112. inositolphosphotransferase (PI (1-18:1, 2-18:1) MIPC-C (C24)), EC 2.-.-.-
   mannosylinositol phosphorylceramide C (C24) [Golgi] + 1-phosphatidyl-1D-myo-inositol (1-18:1, 2-18:1) [Golgi membrane] => inositol phosphomannosylinositol phosphoceramide C (C24) [Golgi] + diglyceride (1-18:1, 2-18:1) [Golgi membrane]
   Genes: IPT1
   Evidence: PMID 18296751, 9368028

113. IPC synthase (PI (1-16:1, 2-16:1) ceramide-3 (C24)), EC 2.-.-.-
   ceramide-3 (C24) [Golgi] + 1-phosphatidyl-1D-myo-inositol (1-16:1, 2-16:1) [Golgi membrane] => inositol-P-ceramide C (C24) [Golgi] + diglyceride (1-16:1, 2-16:1) [Golgi membrane]
   Genes: KEI1 and AUR1
   Evidence: PMID 18296751, 9092515

114. IPC synthase (PI (1-18:0, 2-16:1) ceramide-3 (C24)), EC 2.-.-.-
   ceramide-3 (C24) [Golgi] + 1-phosphatidyl-1D-myo-inositol (1-18:0, 2-16:1) [Golgi membrane] => inositol-P-ceramide C (C24) [Golgi] + diglyceride (1-18:0, 2-16:1) [Golgi membrane]
   Genes: KEI1 and AUR1
   Evidence: PMID 18296751, 9092515

115. IPC synthase (PI (1-18:1, 2-16:1) ceramide-3 (C24)), EC 2.-.-.-
   ceramide-3 (C24) [Golgi] + 1-phosphatidyl-1D-myo-inositol (1-18:1, 2-16:1) [Golgi membrane] => inositol-P-ceramide C (C24) [Golgi] + diglyceride (1-18:1, 2-16:1) [Golgi membrane]
   Genes: KEI1 and AUR1
   Evidence: PMID 18296751, 9092515

116. IPC synthase (PI (1-16:0, 2-18:1) ceramide-3 (C24)), EC 2.-.-.-
   ceramide-3 (C24) [Golgi] + 1-phosphatidyl-1D-myo-inositol (1-16:0, 2-18:1) [Golgi membrane] => inositol-P-ceramide C (C24) [Golgi] + diglyceride (1-16:0, 2-18:1) [Golgi membrane]
   Genes: KEI1 and AUR1
   Evidence: PMID 18296751, 9092515

117. IPC synthase (PI (1-16:1, 2-18:1) ceramide-3 (C24)), EC 2.-.-.-
   ceramide-3 (C24) [Golgi] + 1-phosphatidyl-1D-myo-inositol (1-16:1, 2-18:1) [Golgi membrane] => inositol-P-ceramide C (C24) [Golgi] + diglyceride (1-16:1, 2-18:1) [Golgi membrane]
   Genes: KEI1 and AUR1
   Evidence: PMID 18296751, 9092515

118. IPC synthase (PI (1-18:0, 2-18:1) ceramide-3 (C24)), EC 2.-.-.-
   ceramide-3 (C24) [Golgi] + 1-phosphatidyl-1D-myo-inositol (1-18:0, 2-18:1) [Golgi membrane] => inositol-P-ceramide C (C24) [Golgi] + diglyceride (1-18:0, 2-18:1) [Golgi membrane]
   Genes: KEI1 and AUR1
   Evidence: PMID 18296751, 9092515

119. IPC synthase (PI (1-18:1, 2-18:1) ceramide-3 (C24)), EC 2.-.-.-
   ceramide-3 (C24) [Golgi] + 1-phosphatidyl-1D-myo-inositol (1-18:1, 2-18:1) [Golgi membrane] => inositol-P-ceramide C (C24) [Golgi] + diglyceride (1-18:1, 2-18:1) [Golgi membrane]
   Genes: KEI1 and AUR1
   Evidence: PMID 18296751, 9092515

120. IPC synthase (PI (1-16:0, 2-16:1) ceramide-3 (C26)), EC 2.-.-.-
   ceramide-3 (C26) [Golgi] + 1-phosphatidyl-1D-myo-inositol (1-16:0, 2-16:1) [Golgi membrane] => inositol-P-ceramide C (C26) [Golgi] + diglyceride (1-16:0, 2-16:1) [Golgi membrane]
   Genes: KEI1 and AUR1
   Evidence: PMID 18296751, 9092515

121. MIPC synthase, EC 2.-.-.-, 2.4.-.-
   GDP-alpha-D-mannose + inositol-P-ceramide C (C26) => GDP + H+ + mannosylinositol phosphorylceramide C (C26)  (Golgi)
   Genes: (CSG2 and CSH1) or (CSG2 and SUR1)
   Evidence: PMID 12954640, 18296751
   Note: model.S(604,604) curated (PR #222)

122. inositolphosphotransferase (PI (1-16:0, 2-16:1) MIPC-C (C26)), EC 2.-.-.-
   mannosylinositol phosphorylceramide C (C26) [Golgi] + 1-phosphatidyl-1D-myo-inositol (1-16:0, 2-16:1) [Golgi membrane] => inositol phosphomannosylinositol phosphoceramide C (C26) [Golgi] + diglyceride (1-16:0, 2-16:1) [Golgi membrane]
   Genes: IPT1
   Evidence: PMID 18296751, 9368028

123. inositolphosphotransferase (PI (1-16:1, 2-16:1) MIPC-C (C26)), EC 2.-.-.-
   mannosylinositol phosphorylceramide C (C26) [Golgi] + 1-phosphatidyl-1D-myo-inositol (1-16:1, 2-16:1) [Golgi membrane] => inositol phosphomannosylinositol phosphoceramide C (C26) [Golgi] + diglyceride (1-16:1, 2-16:1) [Golgi membrane]
   Genes: IPT1
   Evidence: PMID 18296751, 9368028

124. inositolphosphotransferase (PI (1-18:0, 2-16:1) MIPC-C (C26)), EC 2.-.-.-
   mannosylinositol phosphorylceramide C (C26) [Golgi] + 1-phosphatidyl-1D-myo-inositol (1-18:0, 2-16:1) [Golgi membrane] => inositol phosphomannosylinositol phosphoceramide C (C26) [Golgi] + diglyceride (1-18:0, 2-16:1) [Golgi membrane]
   Genes: IPT1
   Evidence: PMID 18296751, 9368028

125. inositolphosphotransferase (PI (1-18:1, 2-16:1) MIPC-C (C26)), EC 2.-.-.-
   mannosylinositol phosphorylceramide C (C26) [Golgi] + 1-phosphatidyl-1D-myo-inositol (1-18:1, 2-16:1) [Golgi membrane] => inositol phosphomannosylinositol phosphoceramide C (C26) [Golgi] + diglyceride (1-18:1, 2-16:1) [Golgi membrane]
   Genes: IPT1
   Evidence: PMID 18296751, 9368028

126. inositolphosphotransferase (PI (1-16:0, 2-18:1) MIPC-C (C26)), EC 2.-.-.-
   mannosylinositol phosphorylceramide C (C26) [Golgi] + 1-phosphatidyl-1D-myo-inositol (1-16:0, 2-18:1) [Golgi membrane] => inositol phosphomannosylinositol phosphoceramide C (C26) [Golgi] + diglyceride (1-16:0, 2-18:1) [Golgi membrane]
   Genes: IPT1
   Evidence: PMID 18296751, 9368028

127. inositolphosphotransferase (PI (1-16:1, 2-18:1) MIPC-C (C26)), EC 2.-.-.-
   mannosylinositol phosphorylceramide C (C26) [Golgi] + 1-phosphatidyl-1D-myo-inositol (1-16:1, 2-18:1) [Golgi membrane] => inositol phosphomannosylinositol phosphoceramide C (C26) [Golgi] + diglyceride (1-16:1, 2-18:1) [Golgi membrane]
   Genes: IPT1
   Evidence: PMID 18296751, 9368028

128. inositolphosphotransferase (PI (1-18:0, 2-18:1) MIPC-C (C26)), EC 2.-.-.-
   mannosylinositol phosphorylceramide C (C26) [Golgi] + 1-phosphatidyl-1D-myo-inositol (1-18:0, 2-18:1) [Golgi membrane] => inositol phosphomannosylinositol phosphoceramide C (C26) [Golgi] + diglyceride (1-18:0, 2-18:1) [Golgi membrane]
   Genes: IPT1
   Evidence: PMID 18296751, 9368028

129. inositolphosphotransferase (PI (1-18:1, 2-18:1) MIPC-C (C26)), EC 2.-.-.-
   mannosylinositol phosphorylceramide C (C26) [Golgi] + 1-phosphatidyl-1D-myo-inositol (1-18:1, 2-18:1) [Golgi membrane] => inositol phosphomannosylinositol phosphoceramide C (C26) [Golgi] + diglyceride (1-18:1, 2-18:1) [Golgi membrane]
   Genes: IPT1
   Evidence: PMID 18296751, 9368028

130. IPC synthase (PI (1-16:1, 2-16:1) ceramide-3 (C26)), EC 2.-.-.-
   ceramide-3 (C26) [Golgi] + 1-phosphatidyl-1D-myo-inositol (1-16:1, 2-16:1) [Golgi membrane] => inositol-P-ceramide C (C26) [Golgi] + diglyceride (1-16:1, 2-16:1) [Golgi membrane]
   Genes: KEI1 and AUR1
   Evidence: PMID 18296751, 9092515

131. IPC synthase (PI (1-18:0, 2-16:1) ceramide-3 (C26)), EC 2.-.-.-
   ceramide-3 (C26) [Golgi] + 1-phosphatidyl-1D-myo-inositol (1-18:0, 2-16:1) [Golgi membrane] => inositol-P-ceramide C (C26) [Golgi] + diglyceride (1-18:0, 2-16:1) [Golgi membrane]
   Genes: KEI1 and AUR1
   Evidence: PMID 18296751, 9092515

132. IPC synthase (PI (1-18:1, 2-16:1) ceramide-3 (C26)), EC 2.-.-.-
   ceramide-3 (C26) [Golgi] + 1-phosphatidyl-1D-myo-inositol (1-18:1, 2-16:1) [Golgi membrane] => inositol-P-ceramide C (C26) [Golgi] + diglyceride (1-18:1, 2-16:1) [Golgi membrane]
   Genes: KEI1 and AUR1
   Evidence: PMID 18296751, 9092515

133. IPC synthase (PI (1-16:0, 2-18:1) ceramide-3 (C26)), EC 2.-.-.-
   ceramide-3 (C26) [Golgi] + 1-phosphatidyl-1D-myo-inositol (1-16:0, 2-18:1) [Golgi membrane] => inositol-P-ceramide C (C26) [Golgi] + diglyceride (1-16:0, 2-18:1) [Golgi membrane]
   Genes: KEI1 and AUR1
   Evidence: PMID 18296751, 9092515

134. IPC synthase (PI (1-16:1, 2-18:1) ceramide-3 (C26)), EC 2.-.-.-
   ceramide-3 (C26) [Golgi] + 1-phosphatidyl-1D-myo-inositol (1-16:1, 2-18:1) [Golgi membrane] => inositol-P-ceramide C (C26) [Golgi] + diglyceride (1-16:1, 2-18:1) [Golgi membrane]
   Genes: KEI1 and AUR1
   Evidence: PMID 18296751, 9092515

135. IPC synthase (PI (1-18:0, 2-18:1) ceramide-3 (C26)), EC 2.-.-.-
   ceramide-3 (C26) [Golgi] + 1-phosphatidyl-1D-myo-inositol (1-18:0, 2-18:1) [Golgi membrane] => inositol-P-ceramide C (C26) [Golgi] + diglyceride (1-18:0, 2-18:1) [Golgi membrane]
   Genes: KEI1 and AUR1
   Evidence: PMID 18296751, 9092515

136. IPC synthase (PI (1-18:1, 2-18:1) ceramide-3 (C26)), EC 2.-.-.-
   ceramide-3 (C26) [Golgi] + 1-phosphatidyl-1D-myo-inositol (1-18:1, 2-18:1) [Golgi membrane] => inositol-P-ceramide C (C26) [Golgi] + diglyceride (1-18:1, 2-18:1) [Golgi membrane]
   Genes: KEI1 and AUR1
   Evidence: PMID 18296751, 9092515

137. IPC synthase (PI (1-16:0, 2-16:1) ceramide-4 (C24)), EC 2.-.-.-
   ceramide-4 (C24) [Golgi] + 1-phosphatidyl-1D-myo-inositol (1-16:0, 2-16:1) [Golgi membrane] => inositol-P-ceramide D (C24) [Golgi] + diglyceride (1-16:0, 2-16:1) [Golgi membrane]
   Genes: KEI1 and AUR1
   Evidence: PMID 18296751, 9092515

138. MIPC synthase, EC 2.-.-.-, 2.4.-.-
   GDP-alpha-D-mannose + inositol-P-ceramide D (C24) => GDP + H+ + mannosylinositol phosphorylceramide D (C24)  (Golgi)
   Genes: (CSG2 and CSH1) or (CSG2 and SUR1)
   Evidence: PMID 12954640, 18296751
   Note: model.S(604,605) curated (PR #222)

139. inositolphosphotransferase (PI (1-16:0, 2-16:1) MIPC-D (C24)), EC 2.-.-.-
   mannosylinositol phosphorylceramide D (C24) [Golgi] + 1-phosphatidyl-1D-myo-inositol (1-16:0, 2-16:1) [Golgi membrane] => inositol phosphomannosylinositol phosphoceramide D (C24) [Golgi] + diglyceride (1-16:0, 2-16:1) [Golgi membrane]
   Genes: IPT1
   Evidence: PMID 18296751, 9368028

140. inositolphosphotransferase (PI (1-16:1, 2-16:1) MIPC-D (C24)), EC 2.-.-.-
   mannosylinositol phosphorylceramide D (C24) [Golgi] + 1-phosphatidyl-1D-myo-inositol (1-16:1, 2-16:1) [Golgi membrane] => inositol phosphomannosylinositol phosphoceramide D (C24) [Golgi] + diglyceride (1-16:1, 2-16:1) [Golgi membrane]
   Genes: IPT1
   Evidence: PMID 18296751, 9368028

141. inositolphosphotransferase (PI (1-18:0, 2-16:1) MIPC-D (C24)), EC 2.-.-.-
   mannosylinositol phosphorylceramide D (C24) [Golgi] + 1-phosphatidyl-1D-myo-inositol (1-18:0, 2-16:1) [Golgi membrane] => inositol phosphomannosylinositol phosphoceramide D (C24) [Golgi] + diglyceride (1-18:0, 2-16:1) [Golgi membrane]
   Genes: IPT1
   Evidence: PMID 18296751, 9368028

142. inositolphosphotransferase (PI (1-18:1, 2-16:1) MIPC-D (C24)), EC 2.-.-.-
   mannosylinositol phosphorylceramide D (C24) [Golgi] + 1-phosphatidyl-1D-myo-inositol (1-18:1, 2-16:1) [Golgi membrane] => inositol phosphomannosylinositol phosphoceramide D (C24) [Golgi] + diglyceride (1-18:1, 2-16:1) [Golgi membrane]
   Genes: IPT1
   Evidence: PMID 18296751, 9368028

143. inositolphosphotransferase (PI (1-16:0, 2-18:1) MIPC-D (C24)), EC 2.-.-.-
   mannosylinositol phosphorylceramide D (C24) [Golgi] + 1-phosphatidyl-1D-myo-inositol (1-16:0, 2-18:1) [Golgi membrane] => inositol phosphomannosylinositol phosphoceramide D (C24) [Golgi] + diglyceride (1-16:0, 2-18:1) [Golgi membrane]
   Genes: IPT1
   Evidence: PMID 18296751, 9368028

144. inositolphosphotransferase (PI (1-16:1, 2-18:1) MIPC-D (C24)), EC 2.-.-.-
   mannosylinositol phosphorylceramide D (C24) [Golgi] + 1-phosphatidyl-1D-myo-inositol (1-16:1, 2-18:1) [Golgi membrane] => inositol phosphomannosylinositol phosphoceramide D (C24) [Golgi] + diglyceride (1-16:1, 2-18:1) [Golgi membrane]
   Genes: IPT1
   Evidence: PMID 18296751, 9368028

145. inositolphosphotransferase (PI (1-18:0, 2-18:1) MIPC-D (C24)), EC 2.-.-.-
   mannosylinositol phosphorylceramide D (C24) [Golgi] + 1-phosphatidyl-1D-myo-inositol (1-18:0, 2-18:1) [Golgi membrane] => inositol phosphomannosylinositol phosphoceramide D (C24) [Golgi] + diglyceride (1-18:0, 2-18:1) [Golgi membrane]
   Genes: IPT1
   Evidence: PMID 18296751, 9368028

146. inositolphosphotransferase (PI (1-18:1, 2-18:1) MIPC-D (C24)), EC 2.-.-.-
   mannosylinositol phosphorylceramide D (C24) [Golgi] + 1-phosphatidyl-1D-myo-inositol (1-18:1, 2-18:1) [Golgi membrane] => inositol phosphomannosylinositol phosphoceramide D (C24) [Golgi] + diglyceride (1-18:1, 2-18:1) [Golgi membrane]
   Genes: IPT1
   Evidence: PMID 18296751, 9368028

147. IPC synthase (PI (1-16:1, 2-16:1) ceramide-4 (C24)), EC 2.-.-.-
   ceramide-4 (C24) [Golgi] + 1-phosphatidyl-1D-myo-inositol (1-16:1, 2-16:1) [Golgi membrane] => inositol-P-ceramide D (C24) [Golgi] + diglyceride (1-16:1, 2-16:1) [Golgi membrane]
   Genes: KEI1 and AUR1
   Evidence: PMID 18296751, 9092515

148. IPC synthase (PI (1-18:0, 2-16:1) ceramide-4 (C24)), EC 2.-.-.-
   ceramide-4 (C24) [Golgi] + 1-phosphatidyl-1D-myo-inositol (1-18:0, 2-16:1) [Golgi membrane] => inositol-P-ceramide D (C24) [Golgi] + diglyceride (1-18:0, 2-16:1) [Golgi membrane]
   Genes: KEI1 and AUR1
   Evidence: PMID 18296751, 9092515

149. IPC synthase (PI (1-18:1, 2-16:1) ceramide-4 (C24)), EC 2.-.-.-
   ceramide-4 (C24) [Golgi] + 1-phosphatidyl-1D-myo-inositol (1-18:1, 2-16:1) [Golgi membrane] => inositol-P-ceramide D (C24) [Golgi] + diglyceride (1-18:1, 2-16:1) [Golgi membrane]
   Genes: KEI1 and AUR1
   Evidence: PMID 18296751, 9092515

150. IPC synthase (PI (1-16:0, 2-18:1) ceramide-4 (C24)), EC 2.-.-.-
   ceramide-4 (C24) [Golgi] + 1-phosphatidyl-1D-myo-inositol (1-16:0, 2-18:1) [Golgi membrane] => inositol-P-ceramide D (C24) [Golgi] + diglyceride (1-16:0, 2-18:1) [Golgi membrane]
   Genes: KEI1 and AUR1
   Evidence: PMID 18296751, 9092515

151. IPC synthase (PI (1-16:1, 2-18:1) ceramide-4 (C24)), EC 2.-.-.-
   ceramide-4 (C24) [Golgi] + 1-phosphatidyl-1D-myo-inositol (1-16:1, 2-18:1) [Golgi membrane] => inositol-P-ceramide D (C24) [Golgi] + diglyceride (1-16:1, 2-18:1) [Golgi membrane]
   Genes: KEI1 and AUR1
   Evidence: PMID 18296751, 9092515

152. IPC synthase (PI (1-18:0, 2-18:1) ceramide-4 (C24)), EC 2.-.-.-
   ceramide-4 (C24) [Golgi] + 1-phosphatidyl-1D-myo-inositol (1-18:0, 2-18:1) [Golgi membrane] => inositol-P-ceramide D (C24) [Golgi] + diglyceride (1-18:0, 2-18:1) [Golgi membrane]
   Genes: KEI1 and AUR1
   Evidence: PMID 18296751, 9092515

153. IPC synthase (PI (1-18:1, 2-18:1) ceramide-4 (C24)), EC 2.-.-.-
   ceramide-4 (C24) [Golgi] + 1-phosphatidyl-1D-myo-inositol (1-18:1, 2-18:1) [Golgi membrane] => inositol-P-ceramide D (C24) [Golgi] + diglyceride (1-18:1, 2-18:1) [Golgi membrane]
   Genes: KEI1 and AUR1
   Evidence: PMID 18296751, 9092515

154. IPC synthase (PI (1-16:0, 2-16:1) ceramide-4 (C26)), EC 2.-.-.-
   ceramide-4 (C26) [Golgi] + 1-phosphatidyl-1D-myo-inositol (1-16:0, 2-16:1) [Golgi membrane] => inositol-P-ceramide D (C26) [Golgi] + diglyceride (1-16:0, 2-16:1) [Golgi membrane]
   Genes: KEI1 and AUR1
   Evidence: PMID 18296751, 9092515

155. MIPC synthase, EC 2.-.-.-, 2.4.-.-
   GDP-alpha-D-mannose + inositol-P-ceramide D (C26) => GDP + H+ + mannosylinositol phosphorylceramide D (C26)  (Golgi)
   Genes: (CSG2 and CSH1) or (CSG2 and SUR1)
   Evidence: PMID 12954640, 18296751
   Note: model.S(604,606) curated (PR #222)

156. inositolphosphotransferase (PI (1-16:0, 2-16:1) MIPC-D (C26)), EC 2.-.-.-
   mannosylinositol phosphorylceramide D (C26) [Golgi] + 1-phosphatidyl-1D-myo-inositol (1-16:0, 2-16:1) [Golgi membrane] => inositol phosphomannosylinositol phosphoceramide D (C26) [Golgi] + diglyceride (1-16:0, 2-16:1) [Golgi membrane]
   Genes: IPT1
   Evidence: PMID 18296751, 9368028

157. inositolphosphotransferase (PI (1-16:1, 2-16:1) MIPC-D (C26)), EC 2.-.-.-
   mannosylinositol phosphorylceramide D (C26) [Golgi] + 1-phosphatidyl-1D-myo-inositol (1-16:1, 2-16:1) [Golgi membrane] => inositol phosphomannosylinositol phosphoceramide D (C26) [Golgi] + diglyceride (1-16:1, 2-16:1) [Golgi membrane]
   Genes: IPT1
   Evidence: PMID 18296751, 9368028

158. inositolphosphotransferase (PI (1-18:0, 2-16:1) MIPC-D (C26)), EC 2.-.-.-
   mannosylinositol phosphorylceramide D (C26) [Golgi] + 1-phosphatidyl-1D-myo-inositol (1-18:0, 2-16:1) [Golgi membrane] => inositol phosphomannosylinositol phosphoceramide D (C26) [Golgi] + diglyceride (1-18:0, 2-16:1) [Golgi membrane]
   Genes: IPT1
   Evidence: PMID 18296751, 9368028

159. inositolphosphotransferase (PI (1-18:1, 2-16:1) MIPC-D (C26)), EC 2.-.-.-
   mannosylinositol phosphorylceramide D (C26) [Golgi] + 1-phosphatidyl-1D-myo-inositol (1-18:1, 2-16:1) [Golgi membrane] => inositol phosphomannosylinositol phosphoceramide D (C26) [Golgi] + diglyceride (1-18:1, 2-16:1) [Golgi membrane]
   Genes: IPT1
   Evidence: PMID 18296751, 9368028

160. inositolphosphotransferase (PI (1-16:0, 2-18:1) MIPC-D (C26)), EC 2.-.-.-
   mannosylinositol phosphorylceramide D (C26) [Golgi] + 1-phosphatidyl-1D-myo-inositol (1-16:0, 2-18:1) [Golgi membrane] => inositol phosphomannosylinositol phosphoceramide D (C26) [Golgi] + diglyceride (1-16:0, 2-18:1) [Golgi membrane]
   Genes: IPT1
   Evidence: PMID 18296751, 9368028

161. inositolphosphotransferase (PI (1-16:1, 2-18:1) MIPC-D (C26)), EC 2.-.-.-
   mannosylinositol phosphorylceramide D (C26) [Golgi] + 1-phosphatidyl-1D-myo-inositol (1-16:1, 2-18:1) [Golgi membrane] => inositol phosphomannosylinositol phosphoceramide D (C26) [Golgi] + diglyceride (1-16:1, 2-18:1) [Golgi membrane]
   Genes: IPT1
   Evidence: PMID 18296751, 9368028

162. inositolphosphotransferase (PI (1-18:0, 2-18:1) MIPC-D (C26)), EC 2.-.-.-
   mannosylinositol phosphorylceramide D (C26) [Golgi] + 1-phosphatidyl-1D-myo-inositol (1-18:0, 2-18:1) [Golgi membrane] => inositol phosphomannosylinositol phosphoceramide D (C26) [Golgi] + diglyceride (1-18:0, 2-18:1) [Golgi membrane]
   Genes: IPT1
   Evidence: PMID 18296751, 9368028

163. inositolphosphotransferase (PI (1-18:1, 2-18:1) MIPC-D (C26)), EC 2.-.-.-
   mannosylinositol phosphorylceramide D (C26) [Golgi] + 1-phosphatidyl-1D-myo-inositol (1-18:1, 2-18:1) [Golgi membrane] => inositol phosphomannosylinositol phosphoceramide D (C26) [Golgi] + diglyceride (1-18:1, 2-18:1) [Golgi membrane]
   Genes: IPT1
   Evidence: PMID 18296751, 9368028

164. IPC synthase (PI (1-16:1, 2-16:1) ceramide-4 (C26)), EC 2.-.-.-
   ceramide-4 (C26) [Golgi] + 1-phosphatidyl-1D-myo-inositol (1-16:1, 2-16:1) [Golgi membrane] => inositol-P-ceramide D (C26) [Golgi] + diglyceride (1-16:1, 2-16:1) [Golgi membrane]
   Genes: KEI1 and AUR1
   Evidence: PMID 18296751, 9092515

165. IPC synthase (PI (1-18:0, 2-16:1) ceramide-4 (C26)), EC 2.-.-.-
   ceramide-4 (C26) [Golgi] + 1-phosphatidyl-1D-myo-inositol (1-18:0, 2-16:1) [Golgi membrane] => inositol-P-ceramide D (C26) [Golgi] + diglyceride (1-18:0, 2-16:1) [Golgi membrane]
   Genes: KEI1 and AUR1
   Evidence: PMID 18296751, 9092515

166. IPC synthase (PI (1-18:1, 2-16:1) ceramide-4 (C26)), EC 2.-.-.-
   ceramide-4 (C26) [Golgi] + 1-phosphatidyl-1D-myo-inositol (1-18:1, 2-16:1) [Golgi membrane] => inositol-P-ceramide D (C26) [Golgi] + diglyceride (1-18:1, 2-16:1) [Golgi membrane]
   Genes: KEI1 and AUR1
   Evidence: PMID 18296751, 9092515

167. IPC synthase (PI (1-16:0, 2-18:1) ceramide-4 (C26)), EC 2.-.-.-
   ceramide-4 (C26) [Golgi] + 1-phosphatidyl-1D-myo-inositol (1-16:0, 2-18:1) [Golgi membrane] => inositol-P-ceramide D (C26) [Golgi] + diglyceride (1-16:0, 2-18:1) [Golgi membrane]
   Genes: KEI1 and AUR1
   Evidence: PMID 18296751, 9092515

168. IPC synthase (PI (1-16:1, 2-18:1) ceramide-4 (C26)), EC 2.-.-.-
   ceramide-4 (C26) [Golgi] + 1-phosphatidyl-1D-myo-inositol (1-16:1, 2-18:1) [Golgi membrane] => inositol-P-ceramide D (C26) [Golgi] + diglyceride (1-16:1, 2-18:1) [Golgi membrane]
   Genes: KEI1 and AUR1
   Evidence: PMID 18296751, 9092515

169. IPC synthase (PI (1-18:0, 2-18:1) ceramide-4 (C26)), EC 2.-.-.-
   ceramide-4 (C26) [Golgi] + 1-phosphatidyl-1D-myo-inositol (1-18:0, 2-18:1) [Golgi membrane] => inositol-P-ceramide D (C26) [Golgi] + diglyceride (1-18:0, 2-18:1) [Golgi membrane]
   Genes: KEI1 and AUR1
   Evidence: PMID 18296751, 9092515

170. IPC synthase (PI (1-18:1, 2-18:1) ceramide-4 (C26)), EC 2.-.-.-
   ceramide-4 (C26) [Golgi] + 1-phosphatidyl-1D-myo-inositol (1-18:1, 2-18:1) [Golgi membrane] => inositol-P-ceramide D (C26) [Golgi] + diglyceride (1-18:1, 2-18:1) [Golgi membrane]
   Genes: KEI1 and AUR1
   Evidence: PMID 18296751, 9092515